Path2Models BMID000000141491: Reactions with no subsystem (part 5 of 6)
Organism: Herminiimonas arsenicoxydans
741 reactions and 550 genes.

- H2O + 2 NAD(+) + UDP-N-acetyl-alpha-D-mannosamine <=> 3 H(+) + 2 NADH(2-) + UDP-N-acetyl-beta-D-mannosaminouronate in the intracellular. MNXR64215_i (EC 1.1.1.-), no gene assigned.
- H(+) + UDP + beta-D-ManNAcA-(1->4)-alpha-D-GlcNAc-1-diphospho-ditrans,octacis-undecaprenol <=> N-acetyl-D-glucosaminyldiphospho-ditrans,octacis-undecaprenol + UDP-N-acetyl-beta-D-mannosaminouronate in the intracellular. MNXR56888_i (EC 2.4.1.180), no gene assigned.
- H(+) + UDP + N-acetyl-beta-D-mannosaminyl-(1->4)-N-acetyl-D-glucosaminyl undecaprenyl diphosphate <=> N-acetyl-D-glucosaminyldiphospho-ditrans,octacis-undecaprenol + UDP-N-acetyl-alpha-D-mannosamine in the intracellular. UDP-N-acetyl-D-mannosamine:N-acetyl-beta-D-glucosaminyldiphosphoundecaprenol beta-1,4-N-acetylmannosaminyltransferase (EC 2.4.1.187), encoded by MetaCyc_GJCA_693_MONOMER.
- UDP-N-acetyl-alpha-D-glucosamine(2-) + ditrans,octacis-undecaprenyl phosphate <=> N-acetyl-D-glucosaminyldiphospho-ditrans,octacis-undecaprenol + UMP(2-) in the intracellular. UDP-N-acetyl-D-glucosamine:undecaprenyl-phosphate N-acetyl-D-glucosamine phosphotransferase (EC 2.7.8.33), no gene assigned.
- UDP-N-acetylmuramoyl-L-alanyl-D-glutamyl-6-carboxy-L-lysyl-D-alanyl-D-alanine + trans,octacis-decaprenyl phosphate <=> N-acetylmuramoyl-pentapeptide-diphospho-decaprenol + UMP(2-) in the intracellular. MNXR62269_i (EC 2.7.8.-), encoded by MetaCyc_GJCA_2707_MONOMER.
- H(+) + N-acetylglucosamine--N-acetylmuramyl-(pentapeptide) pyrophosphoryl-decaprenol + UDP <=> N-acetylmuramoyl-pentapeptide-diphospho-decaprenol + UDP-N-acetyl-alpha-D-glucosamine(2-) in the intracellular. MNXR62270_i (EC 2.4.1.227), encoded by MetaCyc_GJCA_2704_MONOMER.
- H(+) + N-acetylmuramoyl-L-alanyl-D-glutamyl-L-lysyl-D-alanine-diphosphoundecaprenyl-N-acetylglucosamine + UDP <=> N-acetylmuramoyl-L-alanyl-γ-D-glutamyl-L-lysyl- D-alanyl-diphosphoundecaprenol + UDP-N-acetyl-alpha-D-glucosamine(2-) in the intracellular. MNXR62354_i (EC 2.4.1.227), encoded by MetaCyc_GJCA_2704_MONOMER.
- ditrans,octacis-undecaprenyl phosphate + UDP-N-acetylmuramoyl-L-alanyl-γ-D-glutamyl-L-lysyl-D-alanine <=> N-acetylmuramoyl-L-alanyl-γ-D-glutamyl-L-lysyl- D-alanyl-diphosphoundecaprenol + UMP(2-) in the intracellular. MNXR37391_i (EC 2.7.8.13), encoded by MetaCyc_GJCA_2707_MONOMER.
- UDP-N-acetylmuramoyl-L-alanyl-gamma-D-glutamyl-L-lysyl-D-alanyl-D-alanine(3-) + ditrans,octacis-undecaprenyl phosphate <=> undecaprenyldiphosphonato-N-acetylmuramoyl-L-alanyl-D-gamma-glutamyl-L-lysyl-D-alanyl-D-alanine + UMP(2-) in the intracellular. MNXR36198_i (EC 2.7.8.13), encoded by MetaCyc_GJCA_2707_MONOMER.
- UMP(2-) + H2O <=> uridine + phosphate in the intracellular. RXN-14025, no gene assigned.
- H2O + uridine <=> uracil + aldehydo-D-ribose in the intracellular. MNXR6175_i (EC 3.2.2.3), no gene assigned.
- beta-D-ribose <=> aldehydo-D-ribose in the intracellular. MNXR24255_i, no gene assigned.
- H2O + cytidine <=> aldehydo-D-ribose + cytosine in the intracellular. MNXR5507_i (EC 3.2.2.-), no gene assigned.
- uracil + an AP(apurinic or apyrimidinic) site created by glycosylic bond cleavage <=> a DNA with uracil in the intracellular. MNXR24137_i (EC 3.2.2.27), encoded by MetaCyc_GJCA_2158_MONOMER.
- H(+) + NADH(2-) + 3-methoxy-4-hydroxyphenylglycolaldehyde <=> 3-methoxy-4-hydroxyphenylglycol + NAD(+) in the intracellular. MNXR21100_i (EC 1.1.1.1), encoded by MetaCyc_GJCA_86_MONOMER or MetaCyc_GJCA_2461_MONOMER or MetaCyc_GJCA_2279_MONOMER.
- H(+) + NADH(2-) + ketone <=> a secondary alcohol + NAD(+) in the intracellular. Secondary_alcohol:NAD+ oxidoreductase (EC 1.1.1.1, 1.1.1.-), encoded by MetaCyc_GJCA_86_MONOMER or MetaCyc_GJCA_2461_MONOMER or MetaCyc_GJCA_2279_MONOMER.
- H(+) + NADH(2-) + 3-methylthiopropanal <=> 3-methylthiopropanol + NAD(+) in the intracellular. MNXR22914_i (EC 1.1.1.1), encoded by MetaCyc_GJCA_86_MONOMER or MetaCyc_GJCA_2461_MONOMER or MetaCyc_GJCA_2279_MONOMER.
- H(+) + (3E)-5-oxopent-3-ene-1,2,5-tricarboxylate <=> CO(2) + 2-oxohept-3-enedioate in the intracellular. MNXR7076_i (EC 4.1.1.68), encoded by MetaCyc_GJCA_335_MONOMER.
- H(+) + pyruvate + a [pyruvate dehydrogenase E2 protein] N6-lipoyl-L-lysine <=> CO(2) + a [pyruvate dehydrogenase E2 protein] N6-S-acetyldihydrolipoyl-L-lysine in the intracellular. MNXR24112_i (EC 1.2.4.1), encoded by MetaCyc_GJCA_714_MONOMER.
- H2O + 4-deoxy-4-formamido-α-L-arabinopyranosyl ditrans,octacis-undecaprenyl phosphate <=> 4-amino-4-deoxy-alpha-L-arabinopyranosyl ditrans,octacis-undecaprenyl phosphate + formate in the intracellular. MNXR37985_i, no gene assigned.
- 2 4-amino-4-deoxy-alpha-L-arabinopyranosyl ditrans,octacis-undecaprenyl phosphate + Kdo2-lipid A(6-) <=> (beta-L-Ara4N)2-(KDO)2-lipid A(2-) + 2 ditrans,octacis-undecaprenyl phosphate in the intracellular. MNXR63857_i (EC 2.4.2.43), encoded by MetaCyc_GJCA_2499_MONOMER.
- UDP + 4-deoxy-4-formamido-α-L-arabinopyranosyl ditrans,octacis-undecaprenyl phosphate <=> UDP-4-deoxy-4-formamido-beta-L-arabinose + ditrans,octacis-undecaprenyl phosphate in the intracellular. MNXR63867_i (EC 2.7.8.30), no gene assigned.
- diphosphate(3-) + AMP + a (R)-2-hydroxy straight chain 2,3,4-saturated fatty acyl CoA <=> CoA + ATP + a (R)-2-hydroxy straight chain 2,3,4-saturated fatty acid in the intracellular. MNXR64146_i (EC 6.2.1.-), no gene assigned.
- H(+) + a 1,2-diacylglycerol-3-phosphate + CTP(3-) <=> diphosphate(3-) + a CDP-2,3,4-saturated-diacylglycerol in the intracellular. MNXR63932_i (EC 2.7.7.41), encoded by MetaCyc_GJCA_1294_MONOMER.
- diphosphate(3-) + a uridylylated PII protein <=> a PII protein + UTP (3-) in the intracellular. MNXR24870_i (EC 2.7.7.59), encoded by MetaCyc_GJCA_1287_MONOMER.
- ATP + messenger RNA <=> diphosphate(3-) + messenger RNA in the intracellular. MNXR62071_i (EC 2.7.7.19), encoded by MetaCyc_GJCA_2539_MONOMER.
- 2 diphosphate(3-) + c-di-GMP(2-) <=> 2 GTP in the intracellular. GTP:GTP guanylyltransferase (EC 2.7.7.65), encoded by MetaCyc_GJCA_625_MONOMER or MetaCyc_GJCA_745_MONOMER or MetaCyc_GJCA_746_MONOMER or MetaCyc_GJCA_1667_MONOMER or MetaCyc_GJCA_2178_MONOMER or MetaCyc_GJCA_3196_MONOMER.
- diphosphate(3-) + AMP + propanoyl-CoA <=> CoA + ATP + propionate in the intracellular. MNXR62077_i (EC 6.2.1.17), encoded by MetaCyc_GJCA_3161_MONOMER.
- H(+) + 2 phosphate <=> diphosphate(3-) + H2O in the intracellular. diphosphate phosphohydrolase (EC 3.6.1.1), encoded by MetaCyc_GJCA_969_MONOMER or MetaCyc_GJCA_2396_MONOMER.
- ATP + a tRNA precursor + 2 CTP(3-) <=> 3 diphosphate(3-) + a tRNA containing a 3' CCA end in the intracellular. MNXR24844_i (EC 2.7.7.72), encoded by MetaCyc_GJCA_2837_MONOMER.
- H2O + dATP <=> H(+) + diphosphate(3-) + dAMP in the intracellular. MNXR3900_i (EC 3.6.1.-), encoded by MetaCyc_GJCA_2737_MONOMER.
- H(+) + diphosphate(3-) + GTP <=> H(+) + guanosine 3'-diphosphate 5'-triphosphate + H2O in the intracellular. MNXR63945_i (EC 3.1.7.2), encoded by MetaCyc_GJCA_2051_MONOMER.
- ATP + a glutamine synthase <=> diphosphate(3-) + adenylyl-glutamine synthase in the intracellular. MNXR20434_i (EC 2.7.7.42), encoded by MetaCyc_GJCA_501_MONOMER or MetaCyc_GJCA_973_MONOMER or MetaCyc_GJCA_819_MONOMER.
- Dimethylallyl diphosphate + polynucleotide <=> diphosphate(3-) + a tRNA containing N6-dimethylallyladenosine in the intracellular. MNXR63935_i (EC 2.5.1.75), encoded by MetaCyc_GJCA_391_MONOMER.
- 2 Geranylgeranyl diphosphate <=> 2 diphosphate(3-) + all-trans-phytoene in the intracellular. geranylgeranyl-diphosphate:geranylgeranyl-diphosphate geranylgeranyltransferase (EC 2.5.1.-, 2.5.1.99), encoded by MetaCyc_GJCA_1692_MONOMER.
- diphosphate(3-) + RNA <=> RNA + ribonucleoside triphosphate in the intracellular. MNXR14612_i (EC 2.7.7.48, 2.7.7.6), encoded by MetaCyc_GJCA_2050_MONOMER or MetaCyc_GJCA_2999_MONOMER or MetaCyc_GJCA_3031_MONOMER or MetaCyc_GJCA_3062_MONOMER or MetaCyc_GJCA_3063_MONOMER.
- RNA + H2O <=> a 3' phosphooligonucleotide + nucleoside 3'-phosphate in the intracellular. MNXR61660_i (EC 3.1.27.1, 3.1.27.5), encoded by MetaCyc_GJCA_2431_MONOMER.
- RNA + H2O <=> a 3' phosphooligonucleotide + a 3'-phosphomononucleotide in the intracellular. MNXR61663_i (EC 3.1.27.3, 3.1.27.4), encoded by MetaCyc_GJCA_524_MONOMER or MetaCyc_GJCA_2387_MONOMER.
- H2O + polynucleotide <=> a 3' phosphooligonucleotide + nucleoside 3'-phosphate in the intracellular. MNXR61669_i (EC 3.1.31.1), encoded by MetaCyc_GJCA_2931_MONOMER.
- RNA + ribonucleoside diphosphate <=> RNA + phosphate in the intracellular. MNXR17217_i (EC 2.7.7.56, 2.7.7.8), encoded by MetaCyc_GJCA_2837_MONOMER or MetaCyc_GJCA_2045_MONOMER or MetaCyc_GJCA_2908_MONOMER or MetaCyc_GJCA_1767_MONOMER.
- H(+) + ATP + ribonucleoside diphosphate <=> ribonucleoside triphosphate + ADP in the intracellular. ATP:nucleoside-diphosphate phosphotransferase (EC 2.7.4.6), encoded by MetaCyc_GJCA_1215_MONOMER.
- 2 trans,trans,cis-Geranylgeranyl diphosphate <=> 2 diphosphate(3-) + 15-cis-phytoene in the intracellular. MNXR62927_i (EC 2.5.1.32), encoded by MetaCyc_GJCA_1692_MONOMER.
- a biotinylated [BCCP monomer] + diphosphate(3-) + AMP <=> a [biotin-carboxyl-carrier protein monomer] + ATP + biotin in the intracellular. MNXR20176_i (EC 6.3.4.15), encoded by MetaCyc_GJCA_2882_MONOMER.
- adenine + 2'-(5''-triphosphoribosyl)-3'-dephospho-CoA <=> ATP + 3'-dephospho-CoA(2-) in the intracellular. ATP:3'-dephospho-CoA 5-triphosphoribosyltransferase (EC 2.7.8.25), encoded by MetaCyc_GJCA_1426_MONOMER.
- double-stranded DNA <=> a 5'-phosphooligonucleotide in the intracellular. MNXR63859_i (EC 3.1.11.5), encoded by MetaCyc_GJCA_676_MONOMER.
- double-stranded DNA <=> a 5' phosphodinucleotide + a 5'-phosphooligonucleotide in the intracellular. MNXR61645_i (EC 3.1.21.1), encoded by MetaCyc_GJCA_2736_MONOMER.
- ATP + double-stranded DNA <=> a negatively supercoiled DNA + ADP + phosphate in the intracellular. MNXR61838_i (EC 5.99.1.3), encoded by MetaCyc_GJCA_4_MONOMER or MetaCyc_GJCA_756_MONOMER or MetaCyc_GJCA_2484_MONOMER.
- a negatively supercoiled DNA <=> a relaxed DNA in the intracellular. MNXR20040_i (EC 5.99.1.2), encoded by MetaCyc_GJCA_8_MONOMER or MetaCyc_GJCA_111_MONOMER or MetaCyc_GJCA_754_MONOMER or MetaCyc_GJCA_1906_MONOMER.
- thioredoxin <=> thioredoxin disulfide + 2 e(-) in the intracellular. MNXR64198_i, no gene assigned.
- protein polypeptide chain <=> a peptide in the intracellular. MNXR61742_i (EC 3.4.11.15, 3.4.11.20, 3.4.11.21, 3.4.11.3, 3.4.11.6, 3.4.18.1, 3.4.21.-, 3.4.21.1, 3.4.21.10, 3.4.21.100, 3.4.21.102, 3.4.21.103, 3.4.21.106, 3.4.21.107, 3.4.21.108, 3.4.21.109, 3.4.21.112, 3.4.21.117, 3.4.21.118, 3.4.21.12, 3.4.21.19, 3.4.21.2, 3.4.21.20, 3.4.21.25, 3.4.21.26, 3.4.21.3, 3.4.21.34, 3.4.21.35, 3.4.21.36, 3.4.21.37, 3.4.21.39, 3.4.21.4, 3.4.21.48, 3.4.21.49, 3.4.21.50, 3.4.21.53, 3.4.21.57, 3.4.21.59, 3.4.21.61, 3.4.21.62, 3.4.21.63, 3.4.21.64, 3.4.21.65, 3.4.21.66, 3.4.21.67, 3.4.21.70, 3.4.21.71, 3.4.21.76, 3.4.21.78, 3.4.21.79, 3.4.21.80, 3.4.21.81, 3.4.21.82, 3.4.21.90, 3.4.21.91, 3.4.21.92, 3.4.21.93, 3.4.21.94, 3.4.21.96, 3.4.21.97, 3.4.21.99, 3.4.22.1, 3.4.22.10, 3.4.22.15, 3.4.22.16, 3.4.22.2, 3.4.22.25, 3.4.22.27, 3.4.22.3, 3.4.22.30, 3.4.22.31, 3.4.22.32, 3.4.22.33, 3.4.22.34, 3.4.22.35, 3.4.22.37, 3.4.22.38, 3.4.22.39, 3.4.22.41, 3.4.22.42, 3.4.22.43, 3.4.22.44, 3.4.22.46, 3.4.22.47, 3.4.22.48, 3.4.22.50, 3.4.22.51, 3.4.22.52, 3.4.22.6, 3.4.22.67, 3.4.22.7, 3.4.22.8, 3.4.23.1, 3.4.23.12, 3.4.23.16, 3.4.23.18, 3.4.23.19, 3.4.23.2, 3.4.23.20, 3.4.23.21, 3.4.23.22, 3.4.23.23, 3.4.23.24, 3.4.23.25, 3.4.23.26, 3.4.23.28, 3.4.23.29, 3.4.23.3, 3.4.23.30, 3.4.23.31, 3.4.23.32, 3.4.23.34, 3.4.23.40, 3.4.23.41, 3.4.23.42, 3.4.23.44, 3.4.23.47, 3.4.23.49, 3.4.23.5, 3.4.24.1, 3.4.24.11, 3.4.24.12, 3.4.24.15, 3.4.24.17, 3.4.24.18, 3.4.24.20, 3.4.24.21, 3.4.24.22, 3.4.24.23, 3.4.24.24, 3.4.24.25, 3.4.24.26, 3.4.24.27, 3.4.24.28, 3.4.24.29, 3.4.24.30, 3.4.24.31, 3.4.24.33, 3.4.24.34, 3.4.24.35, 3.4.24.36, 3.4.24.37, 3.4.24.38, 3.4.24.39, 3.4.24.40, 3.4.24.41, 3.4.24.42, 3.4.24.43, 3.4.24.44, 3.4.24.45, 3.4.24.46, 3.4.24.47, 3.4.24.48, 3.4.24.49, 3.4.24.50, 3.4.24.51, 3.4.24.52, 3.4.24.53, 3.4.24.54, 3.4.24.6, 3.4.24.60, 3.4.24.61, 3.4.24.62, 3.4.24.63, 3.4.24.65, 3.4.24.66, 3.4.24.67, 3.4.24.69, 3.4.24.72, 3.4.24.73, 3.4.24.74, 3.4.24.78, 3.4.24.81, 3.4.24.83, 3.4.24.85, 3.4.25.1, 5.3.4.1), encoded by MetaCyc_GJCA_1612_MONOMER or MetaCyc_GJCA_1613_MONOMER or MetaCyc_GJCA_1991_MONOMER or MetaCyc_GJCA_2867_MONOMER or MetaCyc_GJCA_1687_MONOMER or MetaCyc_GJCA_2780_MONOMER or MetaCyc_GJCA_1685_MONOMER or MetaCyc_GJCA_2868_MONOMER.
- L-proline + a peptide <=> a L-prolyl peptide + H2O in the intracellular. MNXR61747_i (EC 3.4.11.5), encoded by MetaCyc_GJCA_1336_MONOMER or MetaCyc_GJCA_3246_MONOMER.
- H2O + protein polypeptide chain <=> a peptide in the intracellular. MNXR61807_i (EC 3.4.24.-, 3.4.24.55, 3.4.24.76, 3.4.24.77), encoded by MetaCyc_GJCA_1612_MONOMER or MetaCyc_GJCA_1613_MONOMER or MetaCyc_GJCA_2867_MONOMER.
- oligopeptide <=> a peptide in the intracellular. MNXR61783_i (EC 3.4.21.83, 3.4.24.16, 3.4.24.70), encoded by MetaCyc_GJCA_1612_MONOMER or MetaCyc_GJCA_1613_MONOMER or MetaCyc_GJCA_2867_MONOMER or MetaCyc_GJCA_712_MONOMER.
- a peptide <=> a cleaved lipoprotein signal peptide + H2O in the intracellular. MNXR63863_i (EC 3.4.21.-), encoded by MetaCyc_GJCA_2006_MONOMER.
- a prolipoprotein + H2O <=> a cleaved lipoprotein signal peptide + lipoprotein in the intracellular. MNXR61799_i (EC 3.4.23.36), encoded by MetaCyc_GJCA_1531_MONOMER or MetaCyc_GJCA_497_MONOMER or MetaCyc_GJCA_805_MONOMER or MetaCyc_GJCA_1486_MONOMER.
- a peptide + a protein c-terminal S-farnesyl-L-cysteine <=> a protein S-farnesyl-L-cysteine in the intracellular. MNXR62447_i (EC 3.4.24.84), encoded by MetaCyc_GJCA_835_MONOMER.
- H2O + a O-sialoglycoprotein <=> a peptide in the intracellular. MNXR61809_i (EC 3.4.24.57), encoded by MetaCyc_GJCA_410_MONOMER.
- H2O + peptidoglycan <=> N-acetylmuramate + a peptide in the intracellular. MNXR61806_i (EC 3.4.24.32, 3.5.1.28), encoded by MetaCyc_GJCA_394_MONOMER.
- 2 H(+) + carbamoyl phosphate(2-) + 2 ADP + phosphate <=> NH4(+) + 2 ATP + bicarbonate in the intracellular. R07641 (EC 6.3.4.16, 6.3.5.5), encoded by MetaCyc_GJCA_1120_MONOMER or MetaCyc_GJCA_1121_MONOMER.
- H(+) + a carboxylated-biotinylated [BCCP dimer] + ADP + phosphate <=> ATP + bicarbonate + a biotinylated [BCCP dimer] in the intracellular. MNXR20175_i (EC 6.3.4.14), encoded by MetaCyc_GJCA_2660_MONOMER.
- H(+) + ADP + phosphate + (S)-methylmalonyl-CoA <=> ATP + bicarbonate + propanoyl-CoA in the intracellular. MNXR62080_i (EC 6.4.1.3), encoded by MetaCyc_GJCA_1423_MONOMER.
- H(+) + ADP + phosphate + malonyl-CoA <=> acetyl-CoA(4-) + ATP + bicarbonate in the intracellular. MNXR61852_i (EC 6.4.1.2), encoded by MetaCyc_GJCA_2659_MONOMER or MetaCyc_GJCA_1181_MONOMER or MetaCyc_GJCA_1242_MONOMER.
- oxaloacetate + phosphate <=> bicarbonate + phosphoenolpyruvate in the intracellular. MNXR6776_i (EC 4.1.1.31), encoded by MetaCyc_GJCA_964_MONOMER.
- pyruvate + 3'-phospho-L-histidine <=> a [protein]-L-histidine + phosphoenolpyruvate in the intracellular. MNXR61613_i (EC 2.7.3.9), encoded by MetaCyc_GJCA_145_MONOMER.
- 3'-phospho-L-histidine + alpha-lactose <=> lactose 6-phosphate + a [protein]-L-histidine in the intracellular. MNXR62005_i (EC 2.7.1.69), encoded by MetaCyc_GJCA_2777_MONOMER.
- H2O + a [protein]-L-histidine + D-fructofuranose 1-phosphate(2-) <=> keto-D-fructose + 3'-phospho-L-histidine in the intracellular. MNXR61950_i (EC 2.7.1.69), encoded by MetaCyc_GJCA_2777_MONOMER.
- sucrose + 3'-phospho-L-histidine <=> a [protein]-L-histidine + sugar phosphate in the intracellular. MNXR61610_i (EC 2.7.1.69), encoded by MetaCyc_GJCA_2777_MONOMER.
- H2O + phosphoenolpyruvate + an N-acyl-D-mannosamine 6-phosphate <=> N-acylneuraminate 9-phosphate + phosphate in the intracellular. MNXR61828_i (EC 2.5.1.57), encoded by MetaCyc_GJCA_1083_MONOMER.
- H2O + 3-[(3aS,4S,5R,7aS)-5-hydroxy-7a-methyl-1-oxo-octahydro-1H-inden-4-yl]-3-oxopropanoyl-CoA <=> H(+) + 3-[(3aS,4S,5R,7aS)-5-hydroxy-7a-methyl-1-oxo-octahydro-1H-indene-4-carboxylate + acetyl-CoA(4-) in the intracellular. MNXR22346_i (EC 3.1.2.-), no gene assigned.
- CoA + a ribosomal protein-N-acetyl-L-alanine <=> acetyl-CoA(4-) + a ribosomal protein-L-alanine in the intracellular. MNXR19372_i (EC 2.3.1.128), encoded by MetaCyc_GJCA_1699_MONOMER.
- a biotinylated [BCCP dimer] + malonyl-CoA <=> a carboxylated-biotinylated [BCCP dimer] + acetyl-CoA(4-) in the intracellular. MNXR63875_i (EC 6.4.1.2), encoded by MetaCyc_GJCA_1181_MONOMER or MetaCyc_GJCA_1242_MONOMER.
- H(+) + CoA + dTDP-4-acetamido-4,6-dideoxy-D-galactose <=> dTDP-4-amino-4,6-dideoxy-D-galactose + acetyl-CoA(4-) in the intracellular. TDPFUCACTRANS-RXN.c (EC 2.3.1.-, 2.3.1.210), no gene assigned.
- H2O + oxaloacetate + propanoyl-CoA <=> H(+) + CoA + (2S,3S)-2-methylcitrate(3-) in the intracellular. MNXR61478_i (EC 2.3.3.5), encoded by MetaCyc_GJCA_3159_MONOMER.
- (Z)-but-2-ene-1,2,3-tricarboxylate + H2O <=> (2S,3S)-2-methylcitrate(3-) in the intracellular. MNXR33677_i (EC 4.2.1.79), encoded by MetaCyc_GJCA_3160_MONOMER.
- 2 a biotinylated [BCCP monomer] <=> a biotinylated [BCCP dimer] in the intracellular. MNXR22800_i, no gene assigned.
- H2O + monocarboxylic acid amide <=> H(+) + NH4(+) + fatty acid anion in the intracellular. Monocarboxylic acid amide amidohydrolase (EC 3.5.1.4), encoded by MetaCyc_GJCA_2037_MONOMER or MetaCyc_GJCA_2577_MONOMER or MetaCyc_GJCA_3145_MONOMER.
- 4 H(+) + H2O + 4 porphobilinogen(1-) <=> 4 H(+) + 4 NH4(+) + hydroxymethylbilane in the intracellular. MNXR37222_i (EC 2.5.1.61), encoded by MetaCyc_GJCA_965_MONOMER.
- H2O + uroporphyrinogen III(8-) <=> hydroxymethylbilane in the intracellular. MNXR32575_i (EC 4.2.1.75), encoded by MetaCyc_GJCA_966_MONOMER.
- H(+) + isobutyryl-CoA + FAD <=> H(+) + FADH2 + methylacrylyl-CoA in the intracellular. MNXR62024_i (EC 1.3.8.-), no gene assigned.
- H2O + methylacrylyl-CoA <=> 3-hydroxy-2-methylpropanoyl-CoA(4-) in the intracellular. MNXR62029_i (EC 4.2.1.17), encoded by MetaCyc_GJCA_201_MONOMER or MetaCyc_GJCA_1883_MONOMER or MetaCyc_GJCA_2623_MONOMER or MetaCyc_GJCA_3008_MONOMER.
- H(+) + CoA + 3-hydroxy-2-isobutyrate <=> 3-hydroxy-2-methylpropanoyl-CoA(4-) + H2O in the intracellular. 3-Hydroxy-2-methylpropanoyl-CoA hydrolase (EC 3.1.2.4), encoded by MetaCyc_GJCA_3008_MONOMER.
- nitroethane + dioxygen <=> nitrite + acetaldehyde + MNXM9214_i in the intracellular. MNXR19333_i (EC 1.13.12.16), encoded by MetaCyc_GJCA_1614_MONOMER or MetaCyc_GJCA_3209_MONOMER.
- 5,6,7,8-tetrahydrobiopterin + dioxygen + L-phenylalanine <=> 4a-hydroxytetrahydrobiopterin + L-tyrosine zwitterion in the intracellular. L-phenylalanine,tetrahydrobiopterin:oxygen oxidoreductase(4-hydroxylating) (EC 1.14.16.1), no gene assigned.
- 2 H(+) + 2 superoxide <=> hydrogen peroxide + dioxygen in the intracellular. superoxide:superoxide oxidoreductase (EC 1.15.1.1), encoded by MetaCyc_GJCA_801_MONOMER or MetaCyc_GJCA_2407_MONOMER.
- H2O + S-sulfanylglutathionate(1-) + dioxygen <=> H(+) + glutathione + HSO(3)(-) in the intracellular. S-sulfanylglutathione:oxygen oxidoreductase (EC 1.13.11.18), no gene assigned.
- 3 H(+) + selenous acid + AMP + glutathione disulfide(2-) <=> 2 H(+) + adenosine 5'-phosphoselenate + 2 glutathione in the intracellular. MNXR62674_i (EC 1.8.4.9), no gene assigned.
- glutathione + 4-hydroxynon-2-enal <=> 4-hydroxy-2-nonenal-glutathione conjugate in the intracellular. MNXR63158_i (EC 2.5.1.18), encoded by MetaCyc_GJCA_304_MONOMER or MetaCyc_GJCA_1885_MONOMER or MetaCyc_GJCA_2838_MONOMER.
- H(+) + HSO(3)(-) <=> HSO(3)(-) in the intracellular. MNXR23192_i, no gene assigned.
- 3 H2O + [DsrC] persulfide <=> HSO(3)(-) + a DsrC protein with an intramolecular disulfide bond in the intracellular. MNXR21811_i (EC 1.8.99.1), no gene assigned.
- a primary alcohol + 2 an oxidized cytochrome c550 <=> aldehyde + 2 a reduced cytochrome c550 in the intracellular. MNXR37387_i (EC 1.1.2.8), encoded by MetaCyc_GJCA_86_MONOMER or MetaCyc_GJCA_2461_MONOMER.
- a primary alcohol + an oxidized azurin <=> aldehyde + a reduced azurin in the intracellular. alcohol:azurin oxidoreductase (EC 1.1.9.1), encoded by MetaCyc_GJCA_86_MONOMER or MetaCyc_GJCA_2461_MONOMER.
- 2 an oxidized cytochrome cL + a primary alcohol <=> 2 a reduced cytochrome cL + aldehyde in the intracellular. MNXR37386_i (EC 1.1.2.7), encoded by MetaCyc_GJCA_86_MONOMER or MetaCyc_GJCA_2461_MONOMER.
- a DNA containing 6-O-methylguanine + peptidyl-cysteine <=> DNA (without 6-O-methylguanine) + a protein-S-methyl-L-cysteine in the intracellular. MNXR61487_i (EC 2.1.1.63), encoded by MetaCyc_GJCA_108_MONOMER or MetaCyc_GJCA_403_MONOMER.
- sn-glycerol 1-phosphate(2-) + a diacylglycerol prolipoprotein <=> a prolipoprotein + sn-glycerol 3-phosphate(2-) in the intracellular. MNXR63856_i, encoded by MetaCyc_GJCA_700_MONOMER.
- Ubiquinone-8 + sn-glycerol 3-phosphate(2-) <=> ubiquinol-8 + glycerone phosphate in the intracellular. MNXR55516_i (EC 1.1.5.3, 1.1.99.5), encoded by MetaCyc_GJCA_3277_MONOMER.
- glycerone phosphate + an electron-transfer-related quinol <=> an electron-transfer-related quinone + sn-glycerol 3-phosphate(2-) in the intracellular. MNXR49865_i (EC 1.1.5.3), encoded by MetaCyc_GJCA_3277_MONOMER.
- pyruvate + an electron-transfer-related quinol <=> an electron-transfer-related quinone + (R)-lactate in the intracellular. MNXR49244_i (EC 1.1.5.-), no gene assigned.
- hexadecanedioyl-CoA: C37H60N7O19P3S + sn-glycerol 3-phosphate(2-) <=> CoA + 1-C16:0-DCA-2-LPA: C19H35O9P in the intracellular. RXN-13805, encoded by MetaCyc_GJCA_408_MONOMER or MetaCyc_GJCA_2001_MONOMER.
- H(+) + S-adenosyl-L-homocysteine + menaquinol-8 <=> S-adenosyl-L-methionine + 2-demethylmenaquinol-8 in the intracellular. MNXR710_i (EC 2.1.1.163), encoded by MetaCyc_GJCA_2750_MONOMER.
- H(+) + S-adenosyl-L-homocysteine + a phospholipid cyclopropane fatty acid <=> a phospholipid olefinic fatty acid + S-adenosyl-L-methionine in the intracellular. S-Adenosyl-L-methionine:unsaturated-phospholipid methyltransferase (cyclizing) (EC 2.1.1.79), encoded by MetaCyc_GJCA_430_MONOMER or MetaCyc_GJCA_2175_MONOMER or MetaCyc_GJCA_2335_MONOMER.
- H(+) + 2 S-adenosyl-L-homocysteine + precorrin-2(7-) <=> 2 S-adenosyl-L-methionine + uroporphyrinogen III(8-) in the intracellular. MNXR5286_i (EC 2.1.1.107), encoded by MetaCyc_GJCA_420_MONOMER or MetaCyc_GJCA_2309_MONOMER.
- H(+) + DNA-6-Methyl-Amino-Purines + S-adenosyl-L-homocysteine <=> DNA-Adenines + S-adenosyl-L-methionine in the intracellular. R02961 (EC 2.1.1.72), encoded by MetaCyc_GJCA_664_MONOMER or MetaCyc_GJCA_1274_MONOMER or MetaCyc_GJCA_2116_MONOMER or MetaCyc_GJCA_2958_MONOMER.
- S-adenosyl-L-homocysteine + a protein containing methylthiolated aspartate <=> S-adenosyl-L-methionine + protein polypeptide chain in the intracellular. MNXR63937_i, encoded by MetaCyc_GJCA_1852_MONOMER.
- H2O + a phosphoprotein <=> protein polypeptide chain + phosphate in the intracellular. Phosphoprotein phosphohydrolase (EC 3.1.3.16), encoded by MetaCyc_GJCA_2046_MONOMER or MetaCyc_GJCA_2523_MONOMER.
- ATP + protein polypeptide chain <=> a phosphoprotein + ADP in the intracellular. ATP:protein phosphotransferase (EC 2.7.1.13, 2.7.11.1, 2.7.11.10, 2.7.11.11, 2.7.11.12, 2.7.11.13, 2.7.11.17, 2.7.11.21, 2.7.11.22, 2.7.11.24, 2.7.11.25, 2.7.11.30, 2.7.11.8, 2.7.11.9, 2.7.12.1, 2.7.12.2), encoded by MetaCyc_GJCA_840_MONOMER or MetaCyc_GJCA_1222_MONOMER or MetaCyc_GJCA_2047_MONOMER or MetaCyc_GJCA_2778_MONOMER or MetaCyc_GJCA_288_MONOMER or MetaCyc_GJCA_970_MONOMER.
- protein polypeptide chain + Arg-tRNA(Arg) <=> tRNA(Arg) + a [protein]-L-arginine in the intracellular. MNXR61880_i (EC 2.3.2.8), encoded by MetaCyc_GJCA_2354_MONOMER.
- Leu-tRNA(Leu) + protein polypeptide chain <=> L-leucyl-protein + polynucleotide in the intracellular. L-Leucyl-tRNA:protein leucyltransferase (EC 2.3.2.6), encoded by MetaCyc_GJCA_2353_MONOMER.
- H2O + N-substituted aminoacyl-tRNA <=> an N-substituted amino acid + polynucleotide in the intracellular. MNXR61873_i (EC 3.1.1.29), encoded by MetaCyc_GJCA_2790_MONOMER.
- polynucleotide <=> tRNA containing 5,6-dihydrouridine in the intracellular. MNXR63853_i, encoded by MetaCyc_GJCA_246_MONOMER or MetaCyc_GJCA_2328_MONOMER.
- H(+) + methanol + salicylate <=> methyl salicylate + H2O in the intracellular. MNXR24752_i (EC 3.1.1.1), encoded by MetaCyc_GJCA_952_MONOMER or MetaCyc_GJCA_1026_MONOMER.
- H2O + methyl (-)-jasmonate <=> H(+) + methanol + jasmonate in the intracellular. MNXR62209_i (EC 3.1.1.1), encoded by MetaCyc_GJCA_952_MONOMER or MetaCyc_GJCA_1026_MONOMER.
- H(+) + methanol + indole-3-acetate <=> methyl indole-3-acetate + H2O in the intracellular. MNXR21002_i (EC 3.1.1.1), encoded by MetaCyc_GJCA_952_MONOMER or MetaCyc_GJCA_1026_MONOMER.
- H2O + bromochloromethane <=> 2 H(+) + Cl(-) + formaldehyde + bromide in the intracellular. Bromochloromethane halidohydrolase (EC 3.8.1.1), encoded by MetaCyc_GJCA_2772_MONOMER.
- S-alkyl-L-cysteine + glycine <=> a [Cys-Gly]-S-conjugate + H2O in the intracellular. MNXR36124_i (EC 3.4.11.2), encoded by MetaCyc_GJCA_543_MONOMER.
- H2O + 4-hydroxy-2-nonenal-[Cys-Gly] conjugate <=> glycine + 4-hydroxy-2-nonenal-[L-Cys] conjugate in the intracellular. MNXR63160_i (EC 3.4.11.2), no gene assigned.
- H2O + cis-aconitate(3-) <=> D-threo-isocitrate(3-) in the intracellular. MNXR444_i (EC 4.2.1.3), encoded by MetaCyc_GJCA_1719_MONOMER.